Organism: Saccharomyces cerevisiae
Category: Metabolite Pathway / Metabolic

Description:
The biosynthesis of cardiolipin (CL) begins in the endoplasmic reticulum. Glycerone phosphate interacts with an NADPH resulting in the release of NADP and glycerol 3-phosphate. Glycerol 3-phosphate reacts with glycerol-3-phosphate O-acyltransferase resulting in the release of 1-acyl-sn-glycerol 3-phosphate (lysophosphatidic acid or LysoPA). The resulting compound reacts with an acyl-CoA via lysophosphatidate acyltransferase, resulting in the release of a phosphatidic acid (PA or 1,2-diacyl-sn-glycerol 3-phosphate). Phosphatidic acid is transported to the mitochondrial outer membrane. Once in, it gets transported into the mitochondrial inner membrane. The phosphatidic acid reacts with cytidine triphosphate through a phosphatidate cytidyltransferase resulting in the release of a CDP-diacylglycerol (CDP-DG). The resulting compound reacts with a glycerol 3-phosphate through a CDP-diacylglycerol-glycerol-3-phosphate 3-phosphatidyltransferase resulting in the release of cytidine monophosphate and phosphatidylglycerophosphate (PGP). PGP reacts with phosphatidylglycerophosphatase GEP4 resulting in the release of phosphatidylglycerol (PG). PG reacts with a CDP-DG through a cardiolipin synthase resulting in the release of CL and cytidine monophosphate. Cardiolipin remodelling begins with the removal of an acyl chain to form 1-monolysocardiolipin (1-MLCL) via the lipase Cld1p. This is followed by the enzyme Taz1p transferring an acyl chain from a phospholipid (e.g. phosphatidylcholine) to reform cardiolipin.

Proteins:
Glycerol-3-phosphate O-acyltransferase 2 (GPT2, P36148); Glycerol-3-phosphate O-acyltransferase 1 (SCT1, P32784); acyl-CoA:lyso-phospholipid acyltransferase (ALE1, Q08548); Probable 1-acyl-sn-glycerol-3-phosphate acyltransferase (SLC1, P33333); Lipase 4 (TGL4, P36165); Lysophosphatidic acid:oleoyl-CoA acyltransferase 1 (LOA1, Q06508); Lipase 5 (TGL5, Q12043); CDP-diacylglycerol--glycerol-3-phosphate 3-phosphatidyltransferase (PGS1, P25578); Phosphatidate cytidylyltransferase, mitochondrial (TAM41, P53230); Phosphatidylglycerophosphatase GEP4, mitochondrial (GEP4, P38812); Protein UPS1, mitochondrial (UPS1, Q05776); Mitochondrial distribution and morphology protein 34 (MDM34, P53083); Phosphatidate cytidylyltransferase (CDS1, P38221); Mitochondrial distribution and morphology protein 35 (MDM35, O60200); Maintenance of mitochondrial morphology protein 1 (MMM1, P41800); Mitochondrial distribution and morphology protein 10 (MDM10, P18409); Mitochondrial distribution and morphology protein 12 (MDM12, Q92328); Cardiolipin synthase (CMP-forming) (CRD1, Q07560); lipase Cldp1 (CENPK1137D_3078, N1P9W4); transacylase Taz1p (CENPK1137D_1833, N1NWI7)

Metabolites:
(2E)-Hexadecenoyl-CoA; 1-MLCL(0:0/16:0/16:0/16:0); 1-palmitoylglycerol 3-phosphate; 2-MLCL(16:0/16:0/16:0/0:0); CDP-DG(14:0/14:1(9Z)); CDP-DG(14:1(11Z)/24:0); CL(14:0/14:1(9Z)/14:1(11Z)/24:0); Coenzyme A; Cytidine monophosphate; Cytidine triphosphate; Glycerol 3-phosphate; Glycerone phosphate; Hydrogen Ion; NADP; NADPH; PA(14:0/14:1(9Z)); PG(16:0/16:0); PGP(16:0/16:0); Palmityl-CoA; Phosphate; Pyrophosphate; Water

Steps:
1. Hydrogen Ion + Glycerone phosphate + NADPH => NADP + Glycerol 3-phosphate
2. (2E)-Hexadecenoyl-CoA + Glycerol 3-phosphate => Coenzyme A + 1-palmitoylglycerol 3-phosphate; catalysed by Glycerol-3-phosphate O-acyltransferase (GPT2, SCT1)
3. Palmityl-CoA + 1-palmitoylglycerol 3-phosphate => Coenzyme A + PA(14:0/14:1(9Z)); catalysed by oleoyl-CoA: lysophosphatidate acyltransferase (LOA1, ALE1, TGL4, SLC1, TGL5)
4. Transport: PA(14:0/14:1(9Z)) [Mitochondrial Outer Membrane] => PA(14:0/14:1(9Z)) [Inner Membrane]; transporter: Ups1/Mdm35p heterodimer (UPS1, MDM35)
5. Transport: PA(14:0/14:1(9Z)) [Endoplasmic Reticulum] => PA(14:0/14:1(9Z)) [Mitochondrial Outer Membrane]; transporter: ERMES COMPLEX (MMM1, MDM12, MDM10, MDM34)
6. PA(14:0/14:1(9Z)) + Cytidine triphosphate + Hydrogen Ion => CDP-DG(14:0/14:1(9Z)) + Pyrophosphate; catalysed by Phosphatidate cytidylyltransferase (CDS1, TAM41); EC 2.7.7.41
7. CDP-DG(14:0/14:1(9Z)) + Glycerol 3-phosphate => Cytidine monophosphate + PGP(16:0/16:0) + Hydrogen Ion; catalysed by CDP-diacylglycerol--glycerol-3-phosphate 3-phosphatidyltransferase (PGS1); EC 2.7.8.5
8. Water + PGP(16:0/16:0) => PG(16:0/16:0) + Phosphate; catalysed by Phosphatidylglycerophosphatase GEP4, mitochondrial (GEP4); EC 3.1.3.27
9. PG(16:0/16:0) + CDP-DG(14:1(11Z)/24:0) => Cytidine monophosphate + CL(14:0/14:1(9Z)/14:1(11Z)/24:0) + Hydrogen Ion; catalysed by Cardiolipin synthase (CMP-forming) (CRD1); EC 2.7.8.41
10. CL(14:0/14:1(9Z)/14:1(11Z)/24:0) => CL(14:0/14:1(9Z)/14:1(11Z)/24:0) (the change is not specified)
11. CL(14:0/14:1(9Z)/14:1(11Z)/24:0) => 1-MLCL(0:0/16:0/16:0/16:0); catalysed by lipase Cldp1 (CENPK1137D_3078)
12. 1-MLCL(0:0/16:0/16:0/16:0) => 2-MLCL(16:0/16:0/16:0/0:0)
13. 2-MLCL(16:0/16:0/16:0/0:0) => 2-MLCL(16:0/16:0/16:0/0:0) (the change is not specified)
14. 2-MLCL(16:0/16:0/16:0/0:0) => CL(14:0/14:1(9Z)/14:1(11Z)/24:0); catalysed by transacylase Taz1p (CENPK1137D_1833)

References:
PMID 8196651, PMID 7961476, PMID 15210723, PMID 7476212, PMID 8789261, PMID 9169874, PMID 11544256, PMID 8196765, PMID 24374639, PMID 7608137, PMID 1332308, PMID 8972579, PMID 8203164

Pathway: Cardiolipin Biosynthesis CL(14:0/14:1(9Z)/14:1(11Z)/24:0) (SMP0007622, PW008480)